Gut microbiome atlas model msp_1308: Purine metabolism
Organism: Turicibacter sanguinis 2 (metagenomic species pangenome msp_1308)
67 reactions.
The model file names no subsystems; reactions are grouped by the subsystem or pathway that their identifiers have in BiGG, VMH, KEGG or MetaCyc, so a group may be only a fragment of its pathway.

reaction | equation | compartment | EC | gene rule | PMID
rxn00062: ATP phosphohydrolase (protein-secreting) | H2O + ATP => ADP + Phosphate + H+ | cytosol | 3.6.1.3, 3.6.1.5, 3.6.1.8, 3.6.1.15, 3.6.3.1, 3.6.3.2, 3.6.3.3, 3.6.3.4, 3.6.3.5, 3.6.3.6, 3.6.3.7, 3.6.3.8, 3.6.3.9, 3.6.3.10, 3.6.3.11, 3.6.3.12, 3.6.3.14, 3.6.3.15, 3.6.3.16, 3.6.3.17, 3.6.3.18, 3.6.3.19, 3.6.3.20, 3.6.3.21, 3.6.3.22, 3.6.3.23, 3.6.3.24, 3.6.3.25, 3.6.3.26, 3.6.3.27, 3.6.3.28, 3.6.3.29, 3.6.3.30, 3.6.3.31, 3.6.3.32, 3.6.3.33, 3.6.3.34, 3.6.3.35, 3.6.3.36, 3.6.3.37, 3.6.3.38, 3.6.3.39, 3.6.3.40, 3.6.3.41, 3.6.3.42, 3.6.3.43, 3.6.3.44, 3.6.3.46, 3.6.3.47, 3.6.3.48, 3.6.3.49, 3.6.3.50, 3.6.3.51, 3.6.3.52, 3.6.3.53, 3.6.4.1, 3.6.4.2, 3.6.4.3, 3.6.4.4, 3.6.4.5, 3.6.4.6, 3.6.4.7, 3.6.4.8, 3.6.4.9, 3.6.4.10, 3.6.4.11, 3.6.1.- | - | -
rxn00063: ATP pyrophosphohydrolase | H2O + ATP => PPi + AMP | cytosol | 3.6.1.8 | - | -
rxn00065: ATP pyrophosphate-lyase (cyclizing) | ATP => PPi + cAMP | cytosol | 4.6.1.1 | - | -
rxn00097: ATP:AMP phosphotransferase | ATP + AMP <=> 2 ADP | cytosol | 2.7.4.3 | - | -
rxn00131: AMP phosphoribohydrolase | H2O + AMP <=> ribose-5-phosphate + Adenine | cytosol | 3.2.2.4 | - | -
rxn00139: AMP:pyrophosphate phosphoribosyltransferase | PRPP + Adenine => PPi + AMP | cytosol | 2.4.2.7, 2.4.2.8 | - | -
rxn00926: Adenine aminohydrolase | H2O + H+ + Adenine => NH3 + HYXN | cytosol | 3.5.4.2 | - | -
rxn00836: IMP:pyrophosphate phosphoribosyltransferase | PRPP + HYXN => PPi + IMP | cytosol | 2.4.2.8 | - | -
rxn00831: Inosine 5'-monophosphate phosphohydrolase | H2O + IMP => Phosphate + H+ + Inosine | cytosol | 3.1.3.5, 3.1.3.5 | - | -
rxn01299: Inosine ribohydrolase | H2O + Inosine <=> D-Ribose + HYXN | cytosol | 3.2.2.1, 3.2.2.2, 3.2.2.8 | - | -
rxn00927: Adenosine ribohydrolase | H2O + Adenosine <=> D-Ribose + Adenine | cytosol | 3.2.2.1, 3.2.2.7, 3.2.2.8 | - | -
rxn01226: Guanosine ribohydrolase | H2O + Guanosine <=> D-Ribose + Guanine | cytosol | 3.2.2.1, 3.2.2.8 | - | -
rxn01545: Xanthosine ribohydrolase | H2O + Xanthosine <=> D-Ribose + XAN | cytosol | 3.2.2.1, 3.2.2.8 | - | -
rxn01544: XMP:pyrophosphate phosphoribosyltransferase | PRPP + XAN => PPi + XMP | cytosol | 2.4.2.22, 2.4.2.8 | - | -
rxn00834: IMP:NAD+ oxidoreductase | H2O + NAD + IMP <=> NADH + H+ + XMP | cytosol | 1.1.1.205 | - | -
rxn00916: Xanthosine-5'-phosphate:ammonia ligase (AMP-forming) | ATP + NH3 + XMP <=> PPi + AMP + H+ + GMP | cytosol | 6.3.4.1, 6.3.5.2 | - | -
rxn00239: ATP:(d)GMP phosphotransferase | ATP + GMP <=> ADP + GDP | cytosol | 2.7.4.8 | - | -
rxn00913: Guanosine 5'-monophosphate phosphohydrolase | H2O + GMP => Phosphate + H+ + Guanosine | cytosol | 3.1.3.5, 3.1.3.5 | - | -
rxn01548: guanosine:orthophosphate ribosyltransferase | Phosphate + H+ + Guanosine <=> Guanine + Ribose 1-phosphate | cytosol | 2.4.2.1, 2.4.2.15 | - | -
rxn00915: GMP:pyrophosphate phosphoribosyltransferase | PRPP + Guanine => PPi + GMP | cytosol | 2.4.2.7, 2.4.2.8, 2.4.2.22 | - | -
rxn01225: Guanine aminohydrolase | H2O + H+ + Guanine => NH3 + XAN | cytosol | 3.5.4.3 | - | -
rxn01649: Xanthosine:orthophosphate ribosyltransferase | Phosphate + H+ + Xanthosine <=> XAN + Ribose 1-phosphate | cytosol | 2.4.2.1 | - | -
rxn01138: Adenosine:orthophosphate ribosyltransferase | Phosphate + H+ + Adenosine <=> Adenine + Ribose 1-phosphate | cytosol | 2.4.2.1 | - | -
rxn01859: Deoxyadenosine:orthophosphate ribosyltransferase | Phosphate + H+ + Deoxyadenosine <=> Adenine + deoxyribose-1-phosphate | cytosol | 2.4.2.1, 2.4.2.4 | - | -
rxn01446: Deoxyguanosine:orthophosphate ribosyltransferase | Phosphate + H+ + Deoxyguanosine <=> Guanine + deoxyribose-1-phosphate | cytosol | 2.4.2.1, 2.4.2.4 | - | -
rxn01985: Deoxyinosine:orthophosphate ribosyltransferase | Phosphate + H+ + Deoxyinosine <=> HYXN + deoxyribose-1-phosphate | cytosol | 2.4.2.1, 2.4.2.4 | - | -
rxn01358: inosine:orthophosphate ribosyltransferase | Phosphate + H+ + Inosine <=> HYXN + Ribose 1-phosphate | cytosol | 2.4.2.1, 2.4.2.15 | - | -
rxn00917: Xanthosine-5'-phosphate:L-glutamine amido-ligase (AMP-forming) | H2O + ATP + L-Glutamine + XMP => PPi + AMP + L-Glutamate + H+ + GMP | cytosol | 6.3.5.2 | - | -
rxn01961: Xanthosine 5'-phosphate phosphohydrolase | H2O + XMP => Phosphate + H+ + Xanthosine | cytosol | 3.1.3.5, 3.1.3.5 | - | -
rxn00832: IMP 1,2-hydrolase (decyclizing) | H2O + IMP <=> FAICAR | cytosol | 3.5.4.10 | - | -
rxn00838: IMP:L-aspartate ligase (GDP-forming) | GTP + L-Aspartate + IMP <=> Phosphate + GDP + 2 H+ + Adenylosuccinate | cytosol | 6.3.4.4 | - | -
rxn00800: N6-(1,2-Dicarboxyethyl)AMP AMP-lyase | Adenylosuccinate <=> AMP + Fumarate | cytosol | 4.3.2.2 | - | -
rxn03136: 1-(5'-Phosphoribosyl)-5-amino-4-(N-succinocarboxamide)-imidazole | SAICAR <=> Fumarate + AICAR | cytosol | 4.3.2.2 | - | -
rxn03137: 10-Formyltetrahydrofolate:5'-phosphoribosyl-5-amino-4- | 10-Formyltetrahydrofolate + AICAR => Tetrahydrofolate + FAICAR | cytosol | 2.1.2.3 | - | -
rxn00132: Adenosine 5'-monophosphate phosphohydrolase | H2O + AMP => Phosphate + H+ + Adenosine | cytosol | 3.1.3.5, 3.1.3.5 | - | -
rxn00301: Guanosine 5'-triphosphate pyrophosphohydrolase | H2O + GTP => PPi + GMP | cytosol | 3.6.1.8, 3.6.1.19 | - | -
rxn00303: ATP:GTP 3'-pyrophosphotransferase | ATP + GTP => AMP + Guanosine 5'-triphosphate,3'-diphosphate | cytosol | 2.7.6.5 | - | -
rxn02449: Guanosine 3'-diphosphate 5'-triphosphate 5'-phosphohydrolase | H2O + Guanosine 5'-triphosphate,3'-diphosphate => Phosphate + H+ + Guanosine 3',5'-bis(diphosphate) | cytosol | 3.6.1.11, 3.6.1.40 | - | -
rxn00304: GTP:pyruvate O2-phosphotransferase | GDP + Phosphoenolpyruvate => Pyruvate + GTP | cytosol | 2.7.1.40 | - | -
rxn00307: GTP pyrophosphate-lyase (cyclizing) | GTP => PPi + cGMP | cytosol | 4.6.1.1, 4.6.1.2 | - | -
rxn00514: Inosine 5'-triphosphate pyrophosphohydrolase | H2O + ITP => PPi + IMP | cytosol | 3.6.1.8, 3.6.1.19 | - | -
rxn00775: ADPribose ribophosphohydrolase | H2O + ADPribose => AMP + ribose-5-phosphate | cytosol | 3.6.1.13 | - | -
rxn00790: 5-Phosphoribosylamine:pyrophosphate phosphoribosyltransferase | H2O + L-Glutamine + PRPP => PPi + L-Glutamate + 5-Phosphoribosylamine | cytosol | 2.4.2.14 | - | -
rxn02895: 5-Phospho-D-ribosylamine:glycine ligase (ADP-forming) | ATP + Glycine + 5-Phosphoribosylamine => ADP + Phosphate + H+ + GAR | cytosol | 6.3.4.13 | - | -
rxn03004: 10-Formyltetrahydrofolate:5'-phosphoribosylglycinamide | 10-Formyltetrahydrofolate + GAR => H+ + Tetrahydrofolate + N-Formyl-GAR | cytosol | 2.1.2.2 | - | -
rxn03084: 5'-Phosphoribosylformylglycinamide:L-glutamine amido-ligase | H2O + ATP + L-Glutamine + N-Formyl-GAR => ADP + Phosphate + L-Glutamate + H+ + 5'-Phosphoribosylformylglycinamidine | cytosol | 6.3.5.3 | - | -
rxn02937: 2-(Formamido)-N1-(5-phosphoribosyl)acetamidine cyclo-ligase | ATP + 5'-Phosphoribosylformylglycinamidine <=> ADP + Phosphate + H+ + AIR | cytosol | 6.3.3.1 | - | -
rxn05114: 5-amino-1-(5-phospho-D-ribosyl)imidazole:carbon-dioxide ligase | ATP + H2CO3 + AIR => ADP + Phosphate + 2 H+ + 5-phosphoribosyl-5-carboxyaminoimidazole | cytosol | 6.3.4.18 | - | -
rxn01962: XTP pyrophosphohydrolase | H2O + XTP => PPi + XMP | cytosol | 3.6.1.19 | - | -
rxn02518: 2'-Deoxyinosine-5'-triphosphate pyrophosphohydrolase | H2O + dITP => PPi + dIMP | cytosol | 3.6.1.19 | - | -
rxn02521: 2',3'-Cyclic AMP 3'-nucleotidohydrolase | H2O + 2',3'-Cyclic AMP => 3'-AMP | cytosol | 3.1.4.16 | - | -
rxn01139: 3'-Adenosine monophosphate phosphohydrolase | H2O + 3'-AMP => Phosphate + H+ + Adenosine | cytosol | 3.1.3.6 | - | -
rxn03039: 1-(5'-Phosphoribosyl)-5-amino-4-imidazolecarboxamide:pyrophosphate | PRPP + 5-Amino-4-imidazolecarboxyamide => PPi + AICAR | cytosol | 2.4.2.7 | - | -
rxn03147: 1-(5-Phosphoribosyl)-5-amino-4-carboxyimidazole:L-aspartate ligase | ATP + L-Aspartate + 5'-Phosphoribosyl-4-carboxy-5-aminoimidazole => ADP + Phosphate + 2 H+ + SAICAR | cytosol | 6.3.2.6 | - | -
rxn03483: 2',3'-Cyclic GMP 3'-nucleotidohydrolase | H2O + 2',3'-Cyclic GMP => Gp | cytosol | 3.1.4.16 | - | -
rxn01549: Guanosine 3'-phosphate phosphohydrolase | H2O + Gp => Phosphate + H+ + Guanosine | cytosol | 3.1.3.6 | - | -
rxn05115: 5-carboxyamino-1-(5-phospho-D-ribosyl)imidazole carboxymutase | 5'-Phosphoribosyl-4-carboxy-5-aminoimidazole => H+ + 5-phosphoribosyl-5-carboxyaminoimidazole | cytosol | 5.4.99.18 | - | -
rxn05233: Ribonucleotide reductase: GDP | GDP + trdrd => H2O + dGDP + trdox | cytosol | 1.17.4.1 | - | -
rxn01354: dATP:pyruvate O2-phosphotransferase | Phosphoenolpyruvate + dGDP => Pyruvate + dGTP | cytosol | 2.7.1.40 | - | -
rxn01351: 2'-Deoxyguanosine 5'-triphosphate pyrophosphohydrolase | H2O + dGTP => PPi + dGMP | cytosol | 3.6.1.19 | - | -
rxn01445: 2'-Deoxyguanosine 5'-monophosphate phosphohydrolase | H2O + dGMP => Phosphate + H+ + Deoxyguanosine | cytosol | 3.1.3.5, 3.1.3.5 | - | -
rxn01352: dGTP triphosphohydrolase | H+ + Deoxyguanosine + Triphosphate => H2O + dGTP | cytosol | 3.1.5.1 | - | -
rxn01509: ATP:(d)GMP phosphotransferase | ATP + dGMP <=> ADP + dGDP | cytosol | 2.7.4.12, 2.7.4.8 | - | -
rxn05234: Ribonucleotide reductase: GTP | GTP + trdrd => H2O + dGTP + trdox | cytosol | 1.17.4.2 | - | -
rxn00359: 3'-Phosphoadenylylsulfate nucleotidohydrolase | H2O + 3-phosphoadenylylsulfate => Adenosine 3-5-bisphosphate + Sulfate + H+ | cytosol | 3.6.1.9, 3.6.2.2 | - | -
rxn00379: ATP:sulfate adenylyltransferase | ATP + Sulfate + H+ => PPi + APS | cytosol | 2.7.7.4 | - | -
rxn00361: ATP:adenylylsulfate 3'-phosphotransferase | ATP + APS => ADP + 3-phosphoadenylylsulfate | cytosol | 2.7.1.25 | - | -